Pentose phosphate pathway in Bradyrhizobium japonicum USDA 6
Subsystem of AGORA 1.03 Bradyrhizobium japonicum USDA 6, a genome-scale metabolic model of Bradyrhizobium japonicum USDA 6. It holds 36 reactions and 50 genes.

1. 5-dehydro-D-gluconate reductase, EC 1.1.1, 1.1.1.69
   5-Dehydro-D-gluconate + H+ + NADPH <-> D-gluconate + NADP+  (cytosol)
   Genes: g.23376.CDS.4178 or g.23376.CDS.2541

2. gluconate 2-dehydrogenase (acceptor)
   FAD + D-gluconate -> 2-Dehydro-D-gluconate + FADH2  (cytosol)
   Genes: g.23376.CDS.4422 or g.23376.CDS.4226

3. D-Glucono-1,5-lactone lactonohydrolase
   Gluconolactone + H2O <-> D-gluconate + H+  (cytosol)
   Genes: 1037409.3.peg.3044 or 1037409.3.peg.327 or 1037409.3.peg.6416 or 1037409.3.peg.6862 or 1037409.3.peg.7001 or 1037409.3.peg.7009

4. Gluconate dehydratase
   D-gluconate -> 2-Dehydro-3-deoxy-D-gluconate + H2O  (cytosol)
   Genes: 1037409.3.peg.2745 or 1037409.3.peg.4537

5. gluconokinase, EC 2.7.1.12
   ATP + D-gluconate -> 6-Phospho-D-gluconate + ADP + H+  (cytosol)
   Genes: g.23376.CDS.2313 or g.23376.CDS.2313

6. 6-phosphogluconate dehydratase, EC 4.2.1.12
   6-Phospho-D-gluconate -> 2-Dehydro-3-deoxy-D-gluconate 6-phosphate + H2O  (cytosol)

7. 2-dehydro-3-deoxy-phosphogluconate aldolase, EC 4.1.2.14, 4.1.2.55
   2-Dehydro-3-deoxy-D-gluconate 6-phosphate -> Glyceraldehyde 3-phosphate + pyruvate  (cytosol)

8. 2-Deoxy-D-ribose-5-phosphate acetaldehyde-lyase
   2-deoxy-D-ribose 5-phosphate(2-) <-> acetaldehyde + Glyceraldehyde 3-phosphate  (cytosol)
   Genes: g.23376.CDS.4507

9. Transaldolase, EC 2.2.1.2
   Glyceraldehyde 3-phosphate + Sedoheptulose 7-phosphate <-> D-Erythrose 4-phosphate + D-Fructose 6-phosphate  (cytosol)
   Genes: 1037409.3.peg.2685

10. Sedoheptulose 1,7-bisphosphate D-glyceraldehyde-3-phosphate-lyase, EC 4.1.2, 4.1.2.13
   Sedoheptulose 1,7-bisphosphate <-> Dihydroxyacetone phosphate + D-Erythrose 4-phosphate  (cytosol)
   Genes: (g.23376.CDS.8075 or g.23376.CDS.7361 or g.23376.CDS.8618) or g.23376.CDS.8051

11. Transketolase, EC 2.2.1.1
   D-Erythrose 4-phosphate + D-xylulose 5-phosphate(2-) <-> D-Fructose 6-phosphate + Glyceraldehyde 3-phosphate  (cytosol)
   Genes: 1037409.3.peg.7282 or 1037409.3.peg.7759 or 1037409.3.peg.7760 or 1037409.3.peg.8263

12. Transketolase, EC 2.2.1.1
   alpha-D-Ribose 5-phosphate + D-xylulose 5-phosphate(2-) <-> Glyceraldehyde 3-phosphate + Sedoheptulose 7-phosphate  (cytosol)
   Genes: 1037409.3.peg.7282 or 1037409.3.peg.7759 or 1037409.3.peg.7760 or 1037409.3.peg.8263

13. ATPSedoheptulose 7-phosphate 1-phosphotransferase, EC 2.7.1, 2.7.1.11
   ATP + Sedoheptulose 7-phosphate -> ADP + H+ + Sedoheptulose 1,7-bisphosphate  (cytosol)
   Genes: g.23376.CDS.7049

14. Phosphogluconate Dehydrogenase, EC 1.1.1.351, 1.1.1.44
   6-Phospho-D-gluconate + NADP+ -> CO2 + NADPH + D-ribulose 5-phosphate(2-)  (cytosol)
   Genes: 1037409.3.peg.2684

15. Ribulose 5-Phosphate 3-Epimerase, EC 5.1.3.1
   D-ribulose 5-phosphate(2-) <-> D-xylulose 5-phosphate(2-)  (cytosol)
   Genes: (g.23376.CDS.4473 or g.23376.CDS.7578) or g.23376.CDS.8598

16. D-Xylulose 5-phosphate D-glyceraldehyde-3-phosphate-lyase
   phosphate + D-xylulose 5-phosphate(2-) -> Acetyl phosphate + Glyceraldehyde 3-phosphate + H2O  (cytosol)
   Genes: g.23376.CDS.7178

17. Ribose-5-Phosphate Isomerase, EC 5.3.1.6
   alpha-D-Ribose 5-phosphate <-> D-ribulose 5-phosphate(2-)  (cytosol)
   Genes: 1037409.3.peg.5786 or 1037409.3.peg.6170

18. phosphogluconate dehydrogenase, NAD-dependent
   6-Phospho-D-gluconate + NAD+ -> CO2 + NADH + D-ribulose 5-phosphate(2-)  (cytosol)
   Genes: g.23376.CDS.2035

19. Deoxyribokinase, EC 2.7.1.15
   ATP + 2-deoxy-D-ribose -> 2-deoxy-D-ribose 5-phosphate(2-) + ADP + H+  (cytosol)
   Genes: g.23376.CDS.4161 or g.23376.CDS.1614 or g.23376.CDS.7189

20. 2-Deoxy-D-Ribose 1-Phosphate 1, 5-Phosphomutase Ec:5.4.2.7
   2-Deoxy-D-ribose 1-phosphate <-> 2-deoxy-D-ribose 5-phosphate(2-)  (cytosol)
   Genes: g.23376.CDS.8287 or g.23376.CDS.7963

21. beta-D-Glucose-6-phosphateNADP+ 1-oxoreductase, EC 1.1.1.363, 1.1.1.49
   beta-D-glucose 6-phosphate + NADP+ <-> 6-phospho-D-glucono-1,5-lactone + H+ + NADPH  (cytosol)
   Genes: 1037409.3.peg.2683

22. Glucose 6-Phosphate Dehydrogenase, EC 1.1.1.363, 1.1.1.49
   D-Glucose 6-phosphate + NADP+ <-> 6-phospho-D-glucono-1,5-lactone + H+ + NADPH  (cytosol)
   Genes: 1037409.3.peg.2683

23. 6-Phosphogluconolactonase, EC 3.1.1.31
   6-phospho-D-glucono-1,5-lactone + H2O -> 6-Phospho-D-gluconate + H+  (cytosol)
   Genes: 1037409.3.peg.2682 or 1037409.3.peg.317

24. Glucose dehydrogenase (ubiquinone-8 as acceptor)
   D-glucose [extracellular space] + H2O [extracellular space] + Ubiquinone-8 [cytosol] -> D-gluconate [extracellular space] + H+ [extracellular space] + Ubiquinol-8 [cytosol]
   Genes: g.23376.CDS.4328 or g.23376.CDS.3834

25. beta-D-Glucose:NAD+ 1-oxoreductase
   beta D-glucose + NAD+ <-> Gluconolactone + H+ + NADH  (cytosol)
   Genes: 1037409.3.peg.2237

26. beta-D-Glucose:NADP+ 1-oxoreductase
   beta D-glucose + NADP+ <-> Gluconolactone + H+ + NADPH  (cytosol)
   Genes: 1037409.3.peg.2237

27. beta-D-Glucose:quinone 1-oxoreductase (menaquinone), irreversible
   beta D-glucose + Menaquinone 8 -> Gluconolactone + Menaquinol 8  (cytosol)
   Genes: 1037409.3.peg.3492 or 1037409.3.peg.3986

28. beta-D-Glucose:quinone 1-oxoreductase (ubiquinone), irreversible
   beta D-glucose + Ubiquinone-8 -> Gluconolactone + Ubiquinol-8  (cytosol)
   Genes: 1037409.3.peg.3492 or 1037409.3.peg.3986

29. L-idonate 5-dehydrogenase, EC 1.1.1.264, 1.1.1.366
   5-Dehydro-D-gluconate + H+ + NADH <-> L-Idonate + NAD+  (cytosol)
   Genes: (g.23376.CDS.4052 or g.23376.CDS.2330) or (g.23376.CDS.4052 or g.23376.CDS.2330)

30. L-indonate 5-dehydrogenase (NADP), EC 1.1.1.264
   5-Dehydro-D-gluconate + H+ + NADPH -> L-Idonate + NADP+  (cytosol)
   Genes: (g.23376.CDS.4052 or g.23376.CDS.2330) or (g.23376.CDS.4052 or g.23376.CDS.2330)

31. Phosphopentomutase, EC 5.4.2, 5.4.2.2, 5.4.2.7
   alpha-D-Ribose 1-phosphate <-> alpha-D-Ribose 5-phosphate  (cytosol)
   Genes: g.23376.CDS.7963 or g.23376.CDS.8287

32. Phosphoribosylpyrophosphate Synthetase, EC 2.7.6.1
   ATP + alpha-D-Ribose 5-phosphate <-> AMP + H+ + 5-Phospho-alpha-D-ribose 1-diphosphate  (cytosol)
   Genes: g.23376.CDS.1261

33. Ribokinase, EC 2.7.1.15
   ATP + D-ribose -> ADP + H+ + alpha-D-Ribose 5-phosphate  (cytosol)
   Genes: g.23376.CDS.4161 or g.23376.CDS.1614 or g.23376.CDS.7189

34. D-Ribulokinase
   ATP + D-ribulose -> ADP + H+ + D-ribulose 5-phosphate(2-)  (cytosol)
   Genes: g.23376.CDS.6318

35. L-ribulokinase (L-ribulose), EC 2.7.1.16
   ATP + L-Ribulose -> ADP + H+ + L-Ribulose 5-phosphate  (cytosol)

36. Xylulokinase, EC 2.7.1.17
   ATP + D-xylulose -> ADP + H+ + D-xylulose 5-phosphate(2-)  (cytosol)
   Genes: g.23376.CDS.1558